One subsystem of s_thermophilus_LMD_9 (BioSystemsUM/lab_models), a genome-scale metabolic model of an organism or community that the file does not name: 5 reactions and 6 genes.

1. Pyruvate formate lyase, EC 2.3.1.54
   Pyruvate + CoA => Acetyl-CoA + Formate  (cytoplasm)
   Genes: STER_1156

2. Hydroxymethylglutaryl CoA synthase, EC 2.3.3.10
   H+ + Hydroxymethylglutaryl CoA + CoA <=> Acetoacetyl-CoA + H2O + Acetyl-CoA  (cytoplasm)
   Genes: STER_0138

3. Pyruvate:pyruvate acetaldehydetransferase (decarboxylating), chloroplast, EC 2.2.1.6
   H+ + 2 Pyruvate => CO2 + (S)-2-Acetolactate  (cytoplasm)
   Genes: (STER_0556 and STER_1297) or (STER_0406 and STER_0556)

4. Acetolactate decarboxylase, EC 4.1.1.5
   H+ + (S)-2-Acetolactate => R Acetoin + CO2  (cytoplasm)
   Genes: STER_1148

5. R10506_((S)-2-Acetolactate+NAD+<=>Diacetyl+CO2+NADH)
   (S)-2-Acetolactate + NAD+ <=> Diacetyl + CO2 + NADH  (cytoplasm)

Subsystem: Butanoate metabolism